Strigol biosynthesis in an organism or community that the file does not name
Subsystem of Model Exported from COBRA Toolbox (emilpaulitz/PCM), a genome-scale metabolic model of an organism or community that the file does not name. It holds 8 reactions and 4 genes.

1. beta-carotene 9-cis-all-trans isomerase (R10282), EC 5.2.1.14
   beta-Carotene <=> 9-cis-beta-Carotene  (chloroplast)
   Genes: AT1G03055

2. 9-cis-beta-carotene:O2 oxidoreductase (9',10'-cleaving) (R10557), EC 1.13.11.68
   O2, oxygen + 9-cis-beta-Carotene <=> 9-cis-10'-Apo-beta-carotenal + beta-Ionone  (chloroplast)
   Genes: AT2G44990

3. 9-cis-10'-apo-beta-carotenal:O2 oxidoreductase (14,15-cleaving, carlactone-forming) (R10558), EC 1.13.11.69
   2 O2, oxygen + 9-cis-10'-Apo-beta-carotenal <=> Carlactone + (2E,4E,6E)-7-Hydroxy-4-methylhepta-2,4,6-trienal  (chloroplast)
   Genes: AT4G32810

4. R13560, EC 1.14.-.-
   3 O2, oxygen + 2 Carlactone <=> 2 H2O, water + 2 (11R)-Carlactonoic acid  (chloroplast)
   Genes: AT2G26170
   Note: Modified to account for stoichiometry; Mechanism unknown

5. R13563
   O2, oxygen + 2 (11R)-Carlactonoic acid <=> 2 H2O, water + 2 5-Deoxystrigol  (chloroplast)
   Genes: AT1G03055
   Note: Modified to account for stoichiometry; Mechanism unknown

6. R08990, EC 1.14.13.-
   O2, oxygen + 2 5-Deoxystrigol <=> 2 Strigol  (chloroplast)
   Genes: AT1G03055
   Note: Modified to account for stoichiometry; Mechanism unknown

7. Strigol transporter (Tr_strigol)
   Strigol [chloroplast] => Strigol [cytosol]

Boundary reactions, chloroplast, leaves the system: (2E,4E,6E)-7-Hydroxy-4-methylhepta-2,4,6-trienal.